One subsystem of SRR9206212.asm1 (Gibbons-Lab/2021_microbiome_course_data), a genome-scale metabolic model of an organism or community that the file does not name: 33 reactions and 44 genes.
The model file names no subsystems; reactions are grouped by the subsystem or pathway that their identifiers have in BiGG, VMH, KEGG or MetaCyc, so a group may be only a fragment of its pathway.

1. 4-Hydroxy-L-threonine synthase
   H2O + O-Phospho-4-hydroxy-L-threonine → 4-Hydroxy-L-threonine + Phosphate  (cytosol)
   Genes: k79_142_2

2. Alkaline phosphatase (Dihydroneopterin)
   2-Amino-4-hydroxy-6-(erythro-1,2,3-trihydroxypropyl)dihydropteridine triphosphate + 3 H2O → Dihydroneopterin + 2 H+ + 3 Phosphate  (cytosol)
   Genes: k79_401_68

3. 4-(cytidine 5'-diphospho)-2-C-methyl-D-erythritol kinase
   4-(cytidine 5'-diphospho)-2-C-methyl-D-erythritol + ATP → 2-phospho-4-(cytidine 5'-diphospho)-2-C-methyl-D-erythritol + ADP + H+  (cytosol)
   Genes: k79_761_33

4. Coproporphyrinogen III oxidase
   Coproporphyrinogen III + FAD → Coproporphyrin III + FADH2  (cytosol)
   Genes: k79_68_28

5. Coproporphyrin III ferrochelatas
   Coproporphyrin III + Fe2+ → Fe-Coproporphyrin III + 2 H+  (cytosol)
   Genes: k79_68_27

6. Fe-coproporphyrin III oxidase/dehydrogenase
   2 S-Adenosyl-L-methionine + Fe-Coproporphyrin III → 2 CO2 + 2 5'-Deoxyadenosine + 4 H+ + 2 L-Methionine + Protoheme  (cytosol)
   Genes: k79_1092_31

7. Dephospho-CoA kinase
   ATP + Dephospho-CoA → ADP + CoA + H+  (cytosol)
   Genes: k79_923_18

8. GTP cyclohydrolase II
   GTP + 3 H2O → 2 5 Diamino 6 hydroxy 4 5 phosphoribosylamino pyrimidine + Formate + 2 H+ + Diphosphate  (cytosol)
   Genes: k79_359_38

9. ATP:GTP 3'-diphosphotransferase, EC 2.7.6.5
   ATP + GTP → AMP + Guanosine 3'-diphosphate 5'-triphosphate + H+  (cytosol)
   Genes: k79_188_1 or k79_260_14 or k79_401_127 or k79_401_66

10. Hydroxyethylthiazole kinase
   4-Methyl-5-(2-hydroxyethyl)-thiazole + ATP → 4-Methyl-5-(2-phosphoethyl)-thiazole + ADP + H+  (cytosol)
   Genes: k79_976_3

11. Hydroxymethylpyrimidine kinase (ATP)
   4-Amino-5-hydroxymethyl-2-methylpyrimidine + ATP → 4-Amino-2-methyl-5-phosphomethylpyrimidine + ADP + H+  (cytosol)
   Genes: k79_340_37

12. 6-hydroxymethyl-dihydropterin pyrophosphokinase
   6-hydroxymethyl dihydropterin + ATP → 6-hydroxymethyl-dihydropterin pyrophosphate + AMP + H+  (cytosol)
   Genes: k79_761_4

13. Lipoate-ATP adenylate transferase
   ATP + H+ + Lipoate → Lipoyl-AMP + Diphosphate  (cytosol)
   Genes: k79_68_42

14. NAD kinase
   ATP + NAD+ → ADP + NADP+ + H+  (cytosol)
   Genes: k79_260_15

15. Nicotinamide ribonucleotide phosphohydrolase
   H2O + NMN → Phosphate + N Ribosylnicotinamide  (cytosol)
   Genes: k79_359_49 or k79_812_18

16. Purine-nucleoside phosphorylase
   Phosphate + N Ribosylnicotinamide ⇌ Nicotinamide + Alpha-D-Ribose 1-phosphate + H+  (cytosol)
   Genes: k79_212_19

17. Nucleotide phosphatase
   Nicotinate D-ribonucleoside + Phosphate ⇌ Nicotinate + Alpha-D-Ribose 1-phosphate + H+  (cytosol)
   Genes: k79_212_19

18. Pantothenate synthase
   Beta-Alanine + ATP + (R)-Pantoate → AMP + (R)-Pantothenate + Diphosphate + H+  (cytosol)
   Genes: k79_174_45

19. Phosphopantothenate-cysteine ligase
   D-4'-Phosphopantothenate + CTP + L-Cysteine → N-((R)-4-Phosphopantothenoyl)-L-cysteine + CMP + Diphosphate + H+  (cytosol)
   Genes: k79_41_36

20. Pyridoxal kinase
   ATP + Pyridoxal → ADP + Pyridoxal 5'-phosphate + H+  (cytosol)
   Genes: k79_1092_55

21. Riboflavin kinase
   ATP + Riboflavin C17H20N4O6 → ADP + FMN C17H19N4O9P + H+  (cytosol)
   Genes: k79_1114_25

22. FMN adenylyltransferase
   ATP + FMN C17H19N4O9P + H+ → FAD + Diphosphate  (cytosol)
   Genes: k79_1114_25

23. Riboflavin synthase
   4-(1-D-Ribitylamino)-5-aminouracil + 3,4-dihydroxy-2-butanone 4-phosphate → 6,7-Dimethyl-8-(1-D-ribityl)lumazine + 2 H2O + Phosphate  (cytosol)
   Genes: k79_359_37

24. Staphyloferrin A Mediated Iron Acquisition
   Fe2+ + Staphyloferrin A ⇌ Iron bound extracellular staphyloferrin A  (extracellular space)
   Genes: k79_1092_23 and k79_874_22 and k79_874_23 and k79_874_24

25. Staphyloferrin B Mediated Iron Acquisition
   Fe2+ + Staphyloferrin B ⇌ Iron bound extracellular staphyloferrin B  (extracellular space)
   Genes: k79_1092_23 and k79_874_22 and k79_874_23 and k79_874_24

26. Superoxide dismutase
   2 Superoxide anion + 2 H+ → Hydrogen peroxide + O2  (cytosol)
   Genes: k79_961_59

27. O-succinylbenzoate-CoA ligase
   ATP + CoA + O-Succinylbenzoate → AMP + Diphosphate + O-Succinylbenzoyl-CoA  (cytosol)
   Genes: k79_993_20

28. Hydrogen peroxide reductase (thioredoxin), EC 1.11.1.15, 1.11.1.16
   Hydrogen peroxide + Reduced thioredoxin → 2 H2O + Oxidized thioredoxin  (cytosol)
   Genes: k79_227_7 or k79_369_5 or k79_579_38 or k79_813_3 or (k79_227_7 and k79_579_38) or (k79_227_7 and k79_813_3) or (k79_227_7 and k79_579_37 and k79_579_38)

29. Thiazole phosphate synthesis
   ATP + L-Cysteine + 1-deoxy-D-xylulose 5-phosphate + L-Tyrosine → 4-Hydroxy-benzyl alcohol + 4-Methyl-5-(2-phosphoethyl)-thiazole + L-Alanine + AMP + CO2 + H2O + Diphosphate + H+  (cytosol)
   Genes: k79_215_27 or k79_401_117

30. Uroporphyrinogen methyltransferase
   2 S-Adenosyl-L-methionine + Uroporphyrinogen III → 2 S-Adenosyl-L-homocysteine + Dihydrosirohydrochlorin + H+  (cytosol)
   Genes: k79_1017_7

31. Glycine-cleavage complex
   GcvH N6-(lipoyl)lysine + Glycine + H+ → CO2 + S-Aminomethyldihydrolipoylprotein (gcvH)  (cytosol)
   Genes: k79_812_33 and k79_943_72 and k79_943_73

32. Glycine cleavage complex
   S-Aminomethyldihydrolipoylprotein (gcvH) + 5,6,7,8-Tetrahydrofolate → Dihydrolipolprotein (gcvH) + 5,10-Methylenetetrahydrofolate + Ammonium  (cytosol)
   Genes: k79_812_33 and k79_943_74

33. Glycine-cleavage complex
   Dihydrolipolprotein (gcvH) + NAD+ ⇌ GcvH N6-(lipoyl)lysine + H+ + NADH  (cytosol)
   Genes: k79_434_19 and k79_812_33

Genes: k79_142_2, k79_401_68, k79_761_33, k79_68_27, k79_68_28, k79_923_18, k79_1092_31, k79_1114_25, k79_812_33, k79_943_72, k79_943_73, k79_943_74, k79_434_19, k79_359_38, k79_188_1, k79_260_14, k79_401_127, k79_401_66, k79_976_3, k79_340_37, k79_761_4, k79_68_42, k79_260_15, k79_359_49, k79_812_18, k79_212_19, k79_174_45, k79_41_36, k79_1092_55, k79_359_37, k79_1092_23, k79_874_22, k79_874_23, k79_874_24, k79_961_59, k79_993_20, k79_227_7, k79_369_5, k79_579_38, k79_813_3, k79_579_37, k79_215_27, k79_401_117, k79_1017_7

Subsystem: Cofactor and Prosthetic Group Metabolism